One subsystem of Lactobacillus parabuchneri strain FAM21829 (Tjmoutinho/Lactobacillus), a genome-scale metabolic model of Lentilactobacillus parabuchneri: 20 reactions and 31 genes.
The model file names no subsystems; reactions are grouped by the subsystem or pathway that their identifiers have in BiGG, VMH, KEGG or MetaCyc, so a group may be only a fragment of its pathway.

- Oxaloacetate + ITP <=> CO2 + Phosphoenolpyruvate + IDP in the cytosol. ITP:oxaloacetate carboxy-lyase (adding ITP; phosphoenolpyruvate-forming) (EC 4.1.1.32), encoded by 152331_._19_._peg_._2158.
- ATP + Pyruvate <=> ADP + Phosphoenolpyruvate + H+ in the cytosol. ATP:pyruvate 2-O-phosphotransferase (EC 2.7.1.40), encoded by 152331_._19_._peg_._2267.
- 2-Phospho-D-glycerate <=> H2O + Phosphoenolpyruvate in the cytosol. 2-phospho-D-glycerate hydro-lyase (phosphoenolpyruvate-forming) (EC 4.2.1.11), encoded by 152331_._19_._peg_._1903.
- H2O + Salicin-6P => beta-D-Glucose 6-phosphate + Saligenin in the cytosol. Salicin 6-phosphate glucohydrolase (EC 3.2.1.86), encoded by (152331_._19_._peg_._2605 or 152331_._19_._peg_._2606) or (152331_._19_._peg_._2605 or 152331_._19_._peg_._2606).
- beta-D-Glucose 6-phosphate <=> D-fructose-6-phosphate in the cytosol. beta-D-Glucose 6-phosphate ketol-isomerase (EC 5.3.1.9), encoded by 152331_._19_._peg_._981.
- ATP + beta-D-Glucose <=> ADP + H+ + beta-D-Glucose 6-phosphate in the cytosol. ATP:beta-D-glucose 6-phosphotransferase (EC 2.7.1.1, 2.7.1.2), encoded by 152331_._19_._peg_._2128.
- D-glucose-6-phosphate <=> beta-D-Glucose 6-phosphate in the cytosol. alpha-D-Glucose 6-phosphate ketol-isomerase (EC 5.1.3.15, 5.3.1.9), encoded by 152331_._19_._peg_._981.
- NAD + Phosphate + Glyceraldehyde3-phosphate <=> NADH + H+ + 1,3-Bisphospho-D-glycerate in the cytosol. D-Glyceraldehyde-3-phosphate:NAD+ oxidoreductase(phosphorylating) (EC 1.2.1.12, 1.2.1.59), encoded by 152331_._19_._peg_._1142 or 152331_._19_._peg_._1900.
- ATP + 3-Phosphoglycerate <=> ADP + 1,3-Bisphospho-D-glycerate in the cytosol. ATP:3-phospho-D-glycerate 1-phosphotransferase (EC 2.7.2.3), encoded by 152331_._19_._peg_._1901.
- Oxaloacetate + GTP => CO2 + GDP + Phosphoenolpyruvate in the cytosol. GTP:oxaloacetate carboxy-lyase (adding GTP;phosphoenolpyruvate-forming) (EC 4.1.1.32), encoded by 152331_._19_._peg_._2158.
- NAD + L-Lactate <=> NADH + Pyruvate + H+ in the cytosol. (S)-Lactate:NAD+ oxidoreductase (EC 1.1.1.27), encoded by (152331_._19_._peg_._1660 or 152331_._19_._peg_._535 or 152331_._19_._peg_._538 or 152331_._19_._peg_._541) or (152331_._19_._peg_._1660 or 152331_._19_._peg_._535 or 152331_._19_._peg_._538 or 152331_._19_._peg_._541).
- Pyruvate + TPP + H+ => CO2 + 2-Hydroxyethyl-ThPP in the cytosol. pyruvate:thiamin diphosphate acetaldehydetransferase (decarboxylating) (EC 1.2.4.1, 2.2.1.6, 4.1.1.1), encoded by 152331_._19_._peg_._810 or (152331_._19_._peg_._42 and 152331_._19_._peg_._43).
- Lipoamide + 2-Hydroxyethyl-ThPP <=> TPP + S-Acetyldihydrolipoamide in the cytosol. 2-(alpha-Hydroxyethyl)thiamine diphosphate:lipoamide (EC 1.2.4.1), encoded by 152331_._19_._peg_._42 and 152331_._19_._peg_._43.
- Acetyl-CoA + Dihydrolipoamide <=> CoA + S-Acetyldihydrolipoamide in the cytosol. acetyl-CoA:enzyme N6-(dihydrolipoyl)lysine S-acetyltransferase (EC 2.3.1.12), encoded by 152331_._19_._peg_._41.
- Glyceraldehyde3-phosphate <=> Glycerone-phosphate in the cytosol. D-glyceraldehyde-3-phosphate aldose-ketose-isomerase (EC 5.3.1.1), encoded by 152331_._19_._peg_._1902.
- 2 H+ + 2 Glucose-1-phosphate <=> D-Glucose + alpha-D-glucose-1,6-biphosphate in the cytosol. D-Glucose-1-phosphate:D-glucose-1-phosphate 6-phosphotransferase (EC 2.7.1.41), encoded by 152331_._19_._peg_._140 or 152331_._19_._peg_._166 or 152331_._19_._peg_._798.
- H2O + Arbutin-6P => Quinol + beta-D-Glucose 6-phosphate in the cytosol. Arbutin 6-phosphate glucohydrolase (EC 3.2.1.86), encoded by (152331_._19_._peg_._2605 or 152331_._19_._peg_._2606) or (152331_._19_._peg_._2605 or 152331_._19_._peg_._2606).
- 2-Phospho-D-glycerate <=> 3-Phosphoglycerate in the cytosol. 2-Phospho-D-glycerate 2,3-phosphomutase (EC 5.4.2.1, 5.4.2.11, 5.4.2.12), encoded by 152331_._19_._peg_._1814 or 152331_._19_._peg_._187.
- NAD + Ethanol <=> NADH + H+ + Acetaldehyde in the cytosol. Ethanol:NAD+ oxidoreductase (EC 1.1.1.1, 1.1.1.71), encoded by (152331_._19_._peg_._1073 or 152331_._19_._peg_._1440 or 152331_._19_._peg_._1896 or 152331_._19_._peg_._2106 or 152331_._19_._peg_._2487) or (152331_._19_._peg_._1073 or 152331_._19_._peg_._1440 or 152331_._19_._peg_._1896 or 152331_._19_._peg_._2106 or 152331_._19_._peg_._2487).
- Glucose-1-phosphate <=> D-glucose-6-phosphate in the cytosol. alpha-D-Glucose 1-phosphate 1,6-phosphomutase (EC 5.4.2.2, 5.4.2.5), encoded by 152331_._19_._peg_._1150 or 152331_._19_._peg_._1961.

Genes: 152331_._19_._peg_._42, 152331_._19_._peg_._43, 152331_._19_._peg_._2158, 152331_._19_._peg_._2267, 152331_._19_._peg_._2605, 152331_._19_._peg_._2606, 152331_._19_._peg_._1142, 152331_._19_._peg_._1900, 152331_._19_._peg_._981, 152331_._19_._peg_._1660, 152331_._19_._peg_._535, 152331_._19_._peg_._538, 152331_._19_._peg_._541, 152331_._19_._peg_._1902, 152331_._19_._peg_._41, 152331_._19_._peg_._2128, 152331_._19_._peg_._140, 152331_._19_._peg_._166, 152331_._19_._peg_._798, 152331_._19_._peg_._1901, 152331_._19_._peg_._1814, 152331_._19_._peg_._187, 152331_._19_._peg_._1073, 152331_._19_._peg_._1440, 152331_._19_._peg_._1896, 152331_._19_._peg_._2106, 152331_._19_._peg_._2487, 152331_._19_._peg_._810, 152331_._19_._peg_._1903, 152331_._19_._peg_._1150, 152331_._19_._peg_._1961

Subsystem: Glycolysis / Gluconeogenesis